Novobiocin biosynthesis in Ehrlichia chaffeensis (strain Arkansas)
Subsystem of Path2Models BMID000000141161, a genome-scale metabolic model of Ehrlichia chaffeensis (strain Arkansas). It holds 1 reaction and 1 gene.
The model assigns no subsystems; reactions are grouped by the KEGG pathway of their KEGG reaction, so a group may be only a fragment of its pathway. Arrows are two-way because the pipeline did not curate directions.

1. L-tyrosine:2-oxoglutarate aminotransferase, EC 2.6.1.1, 2.6.1.5, 2.6.1.57, 2.6.1.9
   2-oxoglutarate + L-tyrosine zwitterion <=> 3-(4-hydroxyphenyl)pyruvate + L-glutamate  (intracellular)
   Genes: ECH_0732